A KEGG organism pathway
Organism: Kineobactrum salinum (Prokaryotes > Bacteria > other Gammaproteobacteria > Kineobactrum) (part 5 of 7)
Genes are placed on KEGG's reference pathway by orthology. The organism may not use every step.

Further reactions:
  Hydroxypyruvate <=> D-Glycerate. D-Glycerate + NAD+ <=> Hydroxypyruvate + NADH + H+ (R01388, EC 1.1.1.26). Catalysed by glyoxylate reductase: G3T16_02505, G3T16_08520.
  2-Phosphoglycolate <=> Glycolate. 2-Phosphoglycolate + H2O <=> Glycolate + Orthophosphate (R01334, EC 3.1.3.18). Catalysed by phosphoglycolate phosphatase: G3T16_20470.
  D-Glycerate <=> 3-Phospho-D-glycerate. ATP + D-Glycerate <=> ADP + 3-Phospho-D-glycerate (R01514, EC 2.7.1.31). Catalysed by D-glycerate 3-kinase: G3T16_13700.
  1,4-Dihydroxy-2-naphthoate + all-trans-Polyprenyl diphosphate <=> Demethylmenaquinol. all-trans-Polyprenyl diphosphate + 1,4-Dihydroxy-2-naphthoate <=> Demethylmenaquinol + Diphosphate + CO2 (R10757, EC 2.5.1.74). Catalysed by 1,4-dihydroxy-2-naphthoate polyprenyltransferase: G3T16_12260.
  Demethylmenaquinol <=> Menaquinol. Demethylmenaquinol + S-Adenosyl-L-methionine <=> Menaquinol + S-Adenosyl-L-homocysteine (R09736, EC 2.1.1.163). Catalysed by demethylmenaquinone methyltransferase / 2-methoxy-6-polyprenyl-1,4-benzoquinol methylase: ubiE.
  UDP-glucose <=> UDP-glucuronate. UDP-glucose + H2O + 2 NAD+ <=> UDP-glucuronate + 2 NADH + 2 H+ (R00286, EC 1.1.1.22). Catalysed by UDPglucose 6-dehydrogenase: G3T16_12705.
  D-Xylulose <=> D-Xylulose 5-phosphate. ATP + D-Xylulose <=> ADP + D-Xylulose 5-phosphate (R01639, EC 2.7.1.17). Catalysed by xylulokinase: G3T16_06370.
  L-Homoserine <=> O-Succinyl-L-homoserine. Succinyl-CoA + L-Homoserine <=> CoA + O-Succinyl-L-homoserine (R01777, EC 2.3.1.46). Catalysed by homoserine O-acetyltransferase/O-succinyltransferase: G3T16_09065.
  Cob(II)yrinate a,c diamide <=> Adenosyl cobyrinate a,c diamide. 2 ATP + 2 Cob(II)yrinate a,c diamide + [Reduced NADPH---hemoprotein reductase] <=> 2 Triphosphate + 2 Adenosyl cobyrinate a,c diamide + [Oxidized NADPH---hemoprotein reductase] (R12184, EC 2.5.1.17). Catalysed by cob(I)alamin adenosyltransferase: cobO (G3T16_16315).
  trans-Cinnamate <=> cis-3-(3-Carboxyethenyl)-3,5-cyclohexadiene-1,2-diol. trans-Cinnamate + Oxygen + NADH + H+ <=> cis-3-(3-Carboxyethenyl)-3,5-cyclohexadiene-1,2-diol + NAD+ (R06783, EC 1.14.12.19). Catalysed by 3-phenylpropionate/trans-cinnamate dioxygenase ferredoxin reductase component: G3T16_05315.
  trans-3-Hydroxycinnamate <=> trans-2,3-Dihydroxycinnamate. trans-3-Hydroxycinnamate + Oxygen + NADH + H+ <=> trans-2,3-Dihydroxycinnamate + H2O + NAD+ (R06787, EC 1.14.13.127). Catalysed by 3-(3-hydroxy-phenyl)propionate hydroxylase: G3T16_03220, G3T16_05045.
  L-Formylkynurenine <=> L-Kynurenine. L-Formylkynurenine + H2O <=> Formate + L-Kynurenine (R01959, EC 3.5.1.9). Catalysed by arylformamidase: G3T16_06360, G3T16_16890.
  3-Hydroxy-L-kynurenine <=> 3-Hydroxyanthranilate. 3-Hydroxy-L-kynurenine + H2O <=> 3-Hydroxyanthranilate + L-Alanine (R02668, EC 3.7.1.3). Catalysed by kynureninase: G3T16_03160, G3T16_07020, kynU (G3T16_17490).
  Glycine <=> Iminoglycine. Glycine + Oxygen <=> Iminoglycine + Hydrogen peroxide (R07463, EC 1.4.3.19). Catalysed by glycine oxidase: thiO (G3T16_07995).
  (Z)-But-2-ene-1,2,3-tricarboxylate <=> (2S,3R)-3-Hydroxybutane-1,2,3-tricarboxylate. (2S,3R)-3-Hydroxybutane-1,2,3-tricarboxylate <=> (Z)-But-2-ene-1,2,3-tricarboxylate + H2O (R04425, EC 4.2.1.99). Catalysed by aconitate hydratase 2 / 2-methylisocitrate dehydratase: acnB.
  (2S,3R)-3-Hydroxybutane-1,2,3-tricarboxylate <=> Succinate. (2S,3R)-3-Hydroxybutane-1,2,3-tricarboxylate <=> Pyruvate + Succinate (R00409, EC 4.1.3.30). Catalysed by isocitrate/methylisocitrate lyase: G3T16_17695.
  D-Mannose 6-phosphate <=> D-Mannose 1-phosphate (R01818, EC 5.4.2.8). Catalysed by phosphomannomutase: G3T16_13315; phosphomannomutase / phosphoglucomutase: G3T16_09160.
  Benzoate <=> (1R,6S)-1,6-Dihydroxycyclohexa-2,4-diene-1-carboxylate. Benzoate + NADH + H+ + Oxygen <=> (1R,6S)-1,6-Dihydroxycyclohexa-2,4-diene-1-carboxylate + NAD+ (R05621, EC 1.14.12.10). Catalysed by benzoate/toluate 1,2-dioxygenase subunit beta: G3T16_03055, G3T16_05500.
  Toluate <=> cis-1,2-Dihydroxy-4-methylcyclohexa-3,5-diene-1-carboxylate. Toluate + Oxygen + NADH + H+ <=> cis-1,2-Dihydroxy-4-methylcyclohexa-3,5-diene-1-carboxylate + NAD+ (R05290, EC 1.14.12.-). Catalysed by benzoate/toluate 1,2-dioxygenase subunit beta: G3T16_03055, G3T16_05500.
  o-Toluate <=> 1,2-Dihydroxy-6-methylcyclohexa-3,5-dienecarboxylate. o-Toluate + Oxygen + NADH + H+ <=> 1,2-Dihydroxy-6-methylcyclohexa-3,5-dienecarboxylate + NAD+ (R05428, EC 1.14.12.-). Catalysed by benzoate/toluate 1,2-dioxygenase subunit beta: G3T16_03055, G3T16_05500.
  m-Methylbenzoate <=> 1,6-Dihydroxy-5-methylcyclohexa-2,4-dienecarboxylate. m-Methylbenzoate + NADH + Oxygen + H+ <=> 1,6-Dihydroxy-5-methylcyclohexa-2,4-dienecarboxylate + NAD+ (R05665, EC 1.14.12.-). Catalysed by benzoate/toluate 1,2-dioxygenase subunit beta: G3T16_03055, G3T16_05500.
  5,10-Methylenetetrahydromethanopterin <=> 5-Methyl-5,6,7,8-tetrahydromethanopterin. 5,10-Methylenetetrahydromethanopterin + Reduced coenzyme F420 <=> 5-Methyl-5,6,7,8-tetrahydromethanopterin + Coenzyme F420 (R04464, EC 1.5.98.2). Catalysed by 5,10-methylenetetrahydromethanopterin reductase: G3T16_19900.
  N-Acetyl-L-citrulline <=> L-Citrulline. N-Acetyl-L-citrulline + H2O <=> Acetate + L-Citrulline (R09107, EC 3.5.1.16). Catalysed by acetylornithine deacetylase: argE.
  Anthraniloyl-CoA <=> 2-Methylquinolin-4-ol. Anthraniloyl-CoA + 2 Malonyl-CoA <=> 2-Methylquinolin-4-ol + 3 CO2 + 3 CoA (R12049, EC 2.3.1.-). Catalysed by acyl carrier protein: G3T16_04105, acpP (G3T16_20500).
  Indoleglycerol phosphate <=> Indole. Indoleglycerol phosphate <=> Indole + D-Glyceraldehyde 3-phosphate (R02340, EC 4.2.1.20). Catalysed by tryptophan synthase alpha chain: G3T16_06375, G3T16_19620; tryptophan synthase beta chain: trpB.
  Acetate <=> Acetyl phosphate. ATP + Acetate <=> ADP + Acetyl phosphate (R00315, EC 2.7.2.1). Catalysed by acetate kinase: G3T16_10680.
  Acetate <=> Acetyl-CoA. ATP + Acetate + CoA <=> AMP + Diphosphate + Acetyl-CoA (R00235, EC 6.2.1.1). Catalysed by acetyl-CoA synthetase: acs (G3T16_05180), G3T16_08975, G3T16_16850.
  5,10-Methylenetetrahydrofolate <=> 5-Methyltetrahydrofolate. 5-Methyltetrahydrofolate + NAD+ <=> 5,10-Methylenetetrahydrofolate + NADH + H+ (R07168, EC 1.5.1.54). Catalysed by methylenetetrahydrofolate reductase (NADH): metF (G3T16_09010).
  Thiamin monophosphate <=> Thiamine. Thiamin monophosphate + H2O <=> Thiamine + Orthophosphate (R02135, EC 3.1.3.100). Catalysed by ribosome biogenesis GTPase / thiamine phosphate phosphatase: rsgA (G3T16_12140).
  L-Tryptophan <=> Tryptamine. L-Tryptophan <=> Tryptamine + CO2 (R00685, EC 4.1.1.105, 4.1.1.28). Catalysed by aromatic-L-amino-acid/L-tryptophan decarboxylase: G3T16_04190.
  UDP-N-acetyl-alpha-D-glucosamine <=> UDP-2-acetamido-4-dehydro-2,6-dideoxyglucose. UDP-N-acetyl-alpha-D-glucosamine <=> UDP-2-acetamido-4-dehydro-2,6-dideoxyglucose + H2O (R10266, EC 4.2.1.135). Catalysed by UDP-N-acetylglucosamine 4,6-dehydratase: G3T16_03885.
  2-trans,6-trans-Farnesal <=> Farnesoic acid. 2-trans,6-trans-Farnesal + NAD+ + H2O <=> Farnesoic acid + NADH + H+ (R08146, EC 1.2.1.3). Catalysed by aldehyde dehydrogenase (NAD+): G3T16_02670, G3T16_05635, G3T16_06255.
  Carbamoyl phosphate <=> N-Carbamoyl-L-aspartate. Carbamoyl phosphate + L-Aspartate <=> Orthophosphate + N-Carbamoyl-L-aspartate (R01397, EC 2.1.3.2). Catalysed by aspartate carbamoyltransferase catalytic subunit: G3T16_09260.
  N-Carbamoyl-L-aspartate <=> (S)-Dihydroorotate. (S)-Dihydroorotate + H2O <=> N-Carbamoyl-L-aspartate (R01993, EC 3.5.2.3). Catalysed by dihydroorotase: pyrC (G3T16_05000).
  (S)-Dihydroorotate <=> Orotate. (S)-Dihydroorotate + NAD+ <=> Orotate + H+ + NADH (R01869, EC 1.3.1.14). Catalysed by dihydroorotate dehydrogenase electron transfer subunit: G3T16_08005.
  Orotate + 5-Phospho-alpha-D-ribose 1-diphosphate <=> Orotidine 5'-phosphate. Orotidine 5'-phosphate + Diphosphate <=> Orotate + 5-Phospho-alpha-D-ribose 1-diphosphate (R01870, EC 2.4.2.10). Catalysed by orotate phosphoribosyltransferase: pyrE (G3T16_09180).
  L-Threonine <=> 2-Oxobutanoate. L-Threonine <=> 2-Oxobutanoate + Ammonia (R00996, EC 4.3.1.19). Catalysed by threonine dehydratase: G3T16_06190, ilvA, G3T16_09960.
  7,8-Dihydroneopterin 3'-triphosphate <=> 6-Pyruvoyltetrahydropterin. 7,8-Dihydroneopterin 3'-triphosphate <=> 6-Pyruvoyltetrahydropterin + Triphosphate (R04286, EC 4.2.3.12). Catalysed by 6-pyruvoyltetrahydropterin/6-carboxytetrahydropterin synthase: G3T16_14355, queD.
  L-Tyrosine <=> Tyramine. L-Tyrosine <=> Tyramine + CO2 (R00736, EC 4.1.1.28). Catalysed by aromatic-L-amino-acid/L-tryptophan decarboxylase: G3T16_04190.
  Sedoheptulose 7-phosphate <=> D-glycero-beta-D-manno-Heptose 7-phosphate (R05645, EC 5.3.1.28). Catalysed by D-sedoheptulose 7-phosphate isomerase: G3T16_15590.
  3-Oxopropanoate <=> Acetyl-CoA. 3-Oxopropanoate + CoA + NAD+ <=> Acetyl-CoA + CO2 + NADH + H+ (R00705, EC 1.2.1.18, 1.2.1.27). Catalysed by malonate-semialdehyde dehydrogenase (acetylating) / methylmalonate-semialdehyde dehydrogenase: mmsA (G3T16_06355).
  3-Oxopropanoate <=> Acetyl-CoA. 3-Oxopropanoate + CoA + NADP+ <=> Acetyl-CoA + CO2 + NADPH + H+ (R00706, EC 1.2.1.18). Catalysed by malonate-semialdehyde dehydrogenase (acetylating) / methylmalonate-semialdehyde dehydrogenase: mmsA.
  2-Hydroxy-5-carboxymethylmuconate semialdehyde <=> 5-Carboxymethyl-2-hydroxymuconate. 2-Hydroxy-5-carboxymethylmuconate semialdehyde + NAD+ + H2O <=> 5-Carboxymethyl-2-hydroxymuconate + NADH + H+ (R04418, EC 1.2.1.60). Catalysed by 5-carboxymethyl-2-hydroxymuconic-semialdehyde dehydrogenase: hpaE (G3T16_11060).
  5-Carboxymethyl-2-hydroxymuconate <=> 5-Carboxy-2-oxohept-3-enedioate (R04379, EC 5.3.3.10). Catalysed by 5-carboxymethyl-2-hydroxymuconate isomerase: G3T16_11045.
  2,3-Dihydroxy-p-cumate <=> 2-Hydroxy-3-carboxy-6-oxo-7-methylocta-2,4-dienoate. 2,3-Dihydroxy-p-cumate + Oxygen <=> 2-Hydroxy-3-carboxy-6-oxo-7-methylocta-2,4-dienoate (R05248, EC 1.13.11.-). Catalysed by 2,3-dihydroxy-p-cumate/2,3-dihydroxybenzoate 3,4-dioxygenase: G3T16_05395.
  2-Hydroxy-3-carboxy-6-oxo-7-methylocta-2,4-dienoate <=> 2-Hydroxy-6-oxo-7-methylocta-2,4-dienoate. 2-Hydroxy-3-carboxy-6-oxo-7-methylocta-2,4-dienoate <=> 2-Hydroxy-6-oxo-7-methylocta-2,4-dienoate + CO2 (R05377, EC 4.1.1.-). Catalysed by HCOMODA/2-hydroxy-3-carboxy-muconic semialdehyde decarboxylase: G3T16_05390.
  (GalNAc)2 (GlcA)1 (S)1 <=> DWA-2. G13043 + H2O <=> DWA-2 + N-Acetylgalactosamine (R07824, EC 3.2.1.35). Catalysed by hyaluronoglucosaminidase: G3T16_20530.
  Acetyl-CoA + Malonyl-[acyl-carrier protein] <=> Acetoacetyl-[acp]. Acetyl-CoA + Malonyl-[acyl-carrier protein] <=> Acetoacetyl-[acp] + CoA + CO2 (R10707, EC 2.3.1.180). Catalysed by acetoacetyl-[acyl-carrier protein] synthase: G3T16_18555.
  (Z)-3-Peroxyaminoacrylate <=> Aminoacrylate (R09982). Catalysed by aminoacrylate peracid reductase: G3T16_06330.
  3-Aminopropanal <=> beta-Alanine. 3-Aminopropanal + NAD+ + H2O <=> beta-Alanine + NADH + H+ (R00904, EC 1.2.1.3). Catalysed by aldehyde dehydrogenase (NAD+): G3T16_02670, G3T16_05635, G3T16_06255.
  8-Amino-7-(carboxyamino)nonanoate <=> Dethiobiotin. 8-Amino-7-(carboxyamino)nonanoate + ATP <=> Dethiobiotin + ADP + Orthophosphate (R12934, EC 6.3.3.3). Catalysed by dethiobiotin synthetase: bioD.
  L-Histidine <=> Hercynine. L-Histidine + 3 S-Adenosyl-L-methionine + H+ <=> Hercynine + 3 S-Adenosyl-L-homocysteine (R01169, EC 2.1.1.44). Catalysed by L-histidine Nalpha-methyltransferase: egtD (G3T16_00960).
  Decaprenol phosphate + UDP-N-acetyl-D-glucosamine <=> GlcNAc-pyrophosphoryldecaprenol. UDP-N-acetyl-D-glucosamine + Decaprenol phosphate <=> UMP + GlcNAc-pyrophosphoryldecaprenol (R12075, EC 2.7.8.35). Catalysed by UDP-GlcNAc:undecaprenyl-phosphate/decaprenyl-phosphate GlcNAc-1-phosphate transferase: G3T16_11595.
  1D-myo-Inositol 3-phosphate <=> myo-Inositol. 1D-myo-Inositol 3-phosphate + H2O <=> myo-Inositol + Orthophosphate (R01187, EC 3.1.3.25). Catalysed by myo-inositol-1(or 4)-monophosphatase: G3T16_01525, G3T16_17605.
  N4-Acetylaminobutanal <=> 4-Acetamidobutanoate. N4-Acetylaminobutanal + NAD+ + H2O <=> 4-Acetamidobutanoate + NADH + H+ (R05050, EC 1.2.1.3). Catalysed by aldehyde dehydrogenase (NAD+): G3T16_02670, G3T16_05635, G3T16_06255.
  gamma-L-Glutamylputrescine <=> gamma-Glutamyl-gamma-aminobutyraldehyde. gamma-L-Glutamylputrescine + H2O + Oxygen <=> gamma-Glutamyl-gamma-aminobutyraldehyde + Ammonia + Hydrogen peroxide (R07415, EC 1.4.3.-). Catalysed by gamma-glutamylputrescine oxidase: G3T16_11270.
  5-Hydroxy-L-tryptophan <=> Serotonin. 5-Hydroxy-L-tryptophan <=> Serotonin + CO2 (R02701, EC 4.1.1.28). Catalysed by aromatic-L-amino-acid/L-tryptophan decarboxylase: G3T16_04190.
  3,4-Dihydroxy-L-phenylalanine <=> Dopamine. 3,4-Dihydroxy-L-phenylalanine <=> Dopamine + CO2 (R02080, EC 4.1.1.28). Catalysed by aromatic-L-amino-acid/L-tryptophan decarboxylase: G3T16_04190.
  Sulfate <=> Adenylyl sulfate. ATP + Sulfate <=> Diphosphate + Adenylyl sulfate (R00529, EC 2.7.7.4). Catalysed by sulfate adenylyltransferase: sat (G3T16_15915).
  Sulfite <=> Hydrogen sulfide. Hydrogen sulfide + 3 NADP+ + 3 H2O <=> Sulfite + 3 NADPH + 3 H+ (R00858, EC 1.8.1.2). Catalysed by sulfite reductase (NADPH) hemoprotein beta-component: G3T16_20605.
  UDP-alpha-D-galactose <=> UDP-glucose. UDP-glucose <=> UDP-alpha-D-galactose (R00291, EC 5.1.3.2). Catalysed by UDP-glucose 4-epimerase: G3T16_12815.
  sn-Glycerol 3-phosphate <=> 1-Acyl-sn-glycerol 3-phosphate. sn-Glycerol 3-phosphate + Acyl-CoA <=> 1-Acyl-sn-glycerol 3-phosphate + CoA (R00851, EC 2.3.1.15). Catalysed by glycerol-3-phosphate O-acyltransferase: G3T16_08105.
  1-Acyl-sn-glycerol 3-phosphate <=> Phosphatidate. Phosphatidate + CoA <=> 1-Acyl-sn-glycerol 3-phosphate + Acyl-CoA (R02241, EC 2.3.1.51). Catalysed by 1-acyl-sn-glycerol-3-phosphate acyltransferase: G3T16_19435; TAG lipase / steryl ester hydrolase / phospholipase A2 / LPA acyltransferase: G3T16_16440.
  2,5-Dioxopentanoate <=> 2-Oxoglutarate. 2,5-Dioxopentanoate + NADP+ + H2O <=> 2-Oxoglutarate + NADPH + H+ (R00264, EC 1.2.1.3). Catalysed by aldehyde dehydrogenase (NAD+): G3T16_02670, G3T16_05635, G3T16_06255.
  (S)-1-Pyrroline-5-carboxylate <=> L-Proline. L-Proline + NAD+ <=> (S)-1-Pyrroline-5-carboxylate + NADH + H+ (R01248, EC 1.5.1.2). Catalysed by pyrroline-5-carboxylate reductase: G3T16_09055.
  Sedoheptulose 7-phosphate <=> D-glycero-alpha-D-manno-Heptose 7-phosphate (R09769, EC 5.3.1.28). Catalysed by D-sedoheptulose 7-phosphate isomerase: G3T16_15590.
  Chorismate <=> Prephenate (R01715, EC 5.4.99.5). Catalysed by chorismate mutase / prephenate dehydratase: pheA (G3T16_03945).
  Prephenate <=> Phenylpyruvate. Prephenate <=> Phenylpyruvate + H2O + CO2 (R01373, EC 4.2.1.51). Catalysed by chorismate mutase / prephenate dehydratase: pheA.
  Phenylpyruvate <=> L-Phenylalanine. L-Phenylalanine + 2-Oxoglutarate <=> Phenylpyruvate + L-Glutamate (R00694, EC 2.6.1.1). Catalysed by aspartate aminotransferase: G3T16_04720.
  L-Ornithine <=> D-Ornithine (R00672, EC 5.1.1.10, 5.1.1.12). Catalysed by ornithine racemase: G3T16_08555; amino-acid racemase: G3T16_03060.
  L-Arogenate <=> L-Phenylalanine. L-Arogenate <=> L-Phenylalanine + H2O + CO2 (R00691, EC 4.2.1.51). Catalysed by chorismate mutase / prephenate dehydratase: pheA.
  Starch <=> D-Glucose 1-phosphate. Starch + Orthophosphate <=> Amylose + D-Glucose 1-phosphate (R02111, EC 2.4.1.1). Catalysed by 4-alpha-glucanotransferase: malQ (G3T16_07075).
  D-Glucose 1-phosphate <=> D-Glucose 6-phosphate (R08639, EC 5.4.2.2). Catalysed by phosphoglucomutase: G3T16_07050; phosphomannomutase / phosphoglucomutase: G3T16_09160.
  UDP-N-acetyl-alpha-D-glucosamine <=> UDP-N-acetyl-D-mannosamine (R00420, EC 5.1.3.14). Catalysed by UDP-N-acetylglucosamine 2-epimerase (non-hydrolysing): wecB (G3T16_04290).
  Hexadecanoic acid <=> Palmitoyl-CoA. ATP + Hexadecanoic acid + CoA <=> AMP + Palmitoyl-CoA + Diphosphate (R01280, EC 6.2.1.3). Catalysed by long-chain-fatty-acid---CoA ligase: G3T16_00810.
  D-Ribose 5-phosphate <=> 5-Phospho-alpha-D-ribose 1-diphosphate. ATP + D-Ribose 5-phosphate <=> AMP + 5-Phospho-alpha-D-ribose 1-diphosphate (R01049, EC 2.7.6.1). Catalysed by ribose-phosphate pyrophosphokinase: prs (G3T16_12250), G3T16_15330.
  Thiosulfate <=> Sulfate. Thiosulfate + 5 H2O + 8 Ferricytochrome c <=> 2 Sulfate + 8 Ferrocytochrome c + 10 H+ (R10151). Catalysed by sulfane dehydrogenase subunit SoxC: soxC (G3T16_11185); S-disulfanyl-L-cysteine oxidoreductase SoxD: G3T16_11190.
  Anthranilate <=> Catechol. Anthranilate + Oxygen + NADH + H+ <=> Catechol + Ammonia + CO2 + NAD+ (R00823, EC 1.14.12.1). Catalysed by anthranilate 1,2-dioxygenase large subunit: G3T16_00435, G3T16_00480; anthranilate 1,2-dioxygenase small subunit: G3T16_00430, G3T16_00475; anthranilate 1,2-dioxygenase ferredoxin component: G3T16_00470.
  Anthranilate <=> Catechol. Anthranilate + Oxygen + NADPH + H+ <=> Catechol + Ammonia + CO2 + NADP+ (R00825, EC 1.14.12.1). Catalysed by anthranilate 1,2-dioxygenase large subunit: G3T16_00435, G3T16_00480; anthranilate 1,2-dioxygenase small subunit: G3T16_00430, G3T16_00475; anthranilate 1,2-dioxygenase ferredoxin component: G3T16_00470.
  2-Oxoadipate <=> Glutaryl-CoA. 2-Oxoadipate + CoA + NAD+ <=> Glutaryl-CoA + CO2 + NADH + H+ (R01933, EC 1.2.1.-). Catalysed by dihydrolipoyl dehydrogenase: G3T16_01000, lpdA; 2-oxoglutarate dehydrogenase E2 component (dihydrolipoamide succinyltransferase): odhB.
  Malonyl-[acyl-carrier protein] + Hexadecanoyl-[acp] <=> 3-Oxostearoyl-[acp]. Hexadecanoyl-[acp] + Malonyl-[acyl-carrier protein] <=> 3-Oxostearoyl-[acp] + Acyl-carrier protein + CO2 (R07762, EC 2.3.1.179, 2.3.1.41). Catalysed by 3-oxoacyl-[acyl-carrier-protein] synthase I: fabB; 3-oxoacyl-[acyl-carrier-protein] synthase II: fabF.
  3-Oxostearoyl-[acp] <=> (3R)-3-Hydroxyoctadecanoyl-[acyl-carrier protein]. 3-Oxostearoyl-[acp] + NADPH + H+ <=> (3R)-3-Hydroxyoctadecanoyl-[acyl-carrier protein] + NADP+ (R07763, EC 1.1.1.100). Catalysed by 3-oxoacyl-[acyl-carrier protein] reductase: G3T16_03045, fabG.
  (3R)-3-Hydroxyoctadecanoyl-[acyl-carrier protein] <=> (2E)-Octadecenoyl-[acp]. (3R)-3-Hydroxyoctadecanoyl-[acyl-carrier protein] <=> (2E)-Octadecenoyl-[acp] + H2O (R07764, EC 2.3.1.-, 4.2.1.-). Catalysed by 3-hydroxyacyl-[acyl-carrier-protein] dehydratase: fabZ.
  Retinol <=> Retinal. Retinol + NAD+ <=> Retinal + NADH + H+ (R02124, EC 1.1.1.1). Catalysed by S-(hydroxymethyl)glutathione dehydrogenase / alcohol dehydrogenase: G3T16_06260; alcohol dehydrogenase, propanol-preferring: G3T16_05250.
  Acyl-carrier protein <=> Pantetheine 4'-phosphate. Acyl-carrier protein + H2O <=> Pantetheine 4'-phosphate + Apo-[acyl-carrier protein] (R01623, EC 3.1.4.14). Catalysed by acyl carrier protein phosphodiesterase: G3T16_20335.
  Pantetheine 4'-phosphate <=> Dephospho-CoA. Dephospho-CoA + H2O <=> Pantetheine 4'-phosphate + AMP (R03036, EC 3.6.1.9). Catalysed by nucleoside triphosphate diphosphatase: mazG (G3T16_02750).
  Acetyl-CoA <=> Malonyl-CoA. Malonyl-CoA <=> Acetyl-CoA + CO2 (R00233, EC 4.1.1.9). Catalysed by malonyl-CoA decarboxylase: G3T16_05875.
  Acetoacetyl-CoA <=> Acetoacetate. Succinyl-CoA + Acetoacetate <=> Succinate + Acetoacetyl-CoA (R00410, EC 2.8.3.5). Catalysed by 3-oxoacid CoA-transferase subunit A: G3T16_04705; 3-oxoacid CoA-transferase subunit B: G3T16_04700.
  Acetoacetyl-CoA <=> (S)-3-Hydroxybutanoyl-CoA. (S)-3-Hydroxybutanoyl-CoA + NADP+ <=> Acetoacetyl-CoA + NADPH + H+ (R01976, EC 1.1.1.157). Catalysed by 3-hydroxybutyryl-CoA dehydrogenase: G3T16_14955.
  (S)-3-Hydroxybutanoyl-CoA <=> (R)-3-Hydroxybutanoyl-CoA (R03276, EC 5.1.2.3). Catalysed by 3-hydroxyacyl-CoA dehydrogenase / enoyl-CoA hydratase / 3-hydroxybutyryl-CoA epimerase: G3T16_01940; 3-hydroxyacyl-CoA dehydrogenase / enoyl-CoA hydratase / 3-hydroxybutyryl-CoA epimerase / enoyl-CoA isomerase: fadB.
  Crotonoyl-CoA <=> Butanoyl-CoA. Butanoyl-CoA + NAD+ <=> Crotonoyl-CoA + NADH + H+ (R01171, EC 1.3.1.44). Catalysed by enoyl-[acyl-carrier protein] reductase / trans-2-enoyl-CoA reductase (NAD+): G3T16_13730.
  3-Oxopropanoate <=> beta-Alanine. L-Alanine + 3-Oxopropanoate <=> Pyruvate + beta-Alanine (R00907, EC 2.6.1.18). Catalysed by beta-alanine--pyruvate transaminase: G3T16_02675.
  Propanoyl-CoA <=> 2-Methylacetoacetyl-CoA. Propanoyl-CoA + Acetyl-CoA <=> CoA + 2-Methylacetoacetyl-CoA (R00927, EC 2.3.1.16). Catalysed by acetyl-CoA acyltransferase: fadA.
  Propanoyl-CoA <=> Enzyme N6-(S-propyldihydrolipoyl)lysine. Propanoyl-CoA + Enzyme N6-(dihydrolipoyl)lysine <=> CoA + Enzyme N6-(S-propyldihydrolipoyl)lysine (R10998, EC 2.3.1.168). Catalysed by 2-oxoisovalerate dehydrogenase E2 component (dihydrolipoyl transacylase): G3T16_03550.
  2-Chloro-3-oxoadipate <=> 2,5-Dichloro-4-oxohex-2-enedioate. 2,5-Dichloro-4-oxohex-2-enedioate + 2 NADH + 2 H+ <=> 2-Chloro-3-oxoadipate + Hydrochloric acid + 2 NAD+ (R06848, EC 1.3.1.32). Catalysed by maleylacetate reductase: G3T16_05725.
  2,5-Dichloro-4-oxohex-2-enedioate <=> 2,5-Dichloro-carboxymethylenebut-2-en-4-olide. 2,5-Dichloro-carboxymethylenebut-2-en-4-olide + H2O <=> 2,5-Dichloro-4-oxohex-2-enedioate (R06835, EC 3.1.1.45). Catalysed by carboxymethylenebutenolidase: G3T16_15945.
  L-Glutamate <=> L-Glutamine. L-Glutamine + H2O <=> L-Glutamate + Ammonia (R00256, EC 6.3.5.5). Catalysed by carbamoyl-phosphate synthase large subunit: carB.
  2-Oxoglutaramate <=> 2-Oxoglutarate. 2-Oxoglutaramate + H2O <=> 2-Oxoglutarate + Ammonia (R00269, EC 3.5.1.3). Catalysed by omega-amidase: G3T16_14320.
  2-Oxoglutarate <=> L-Glutamate. 2 L-Glutamate + NADP+ <=> L-Glutamine + 2-Oxoglutarate + NADPH + H+ (R00114, EC 1.4.1.13). Catalysed by glutamate synthase (NADPH) large chain: gltB; glutamate synthase (NADPH) small chain: G3T16_10890.
  L-Glutamate <=> (S)-1-Pyrroline-5-carboxylate. (S)-1-Pyrroline-5-carboxylate + NAD+ + 2 H2O <=> L-Glutamate + NADH + H+ (R00707, EC 1.2.1.88). Catalysed by RHH-type transcriptional regulator, proline utilization regulon repressor / proline dehydrogenase / delta 1-pyrroline-5-carboxylate dehydrogenase: putA.
  (4R)-4-Hydroxy-2-oxoglutarate <=> L-erythro-4-Hydroxyglutamate. L-erythro-4-Hydroxyglutamate + 2-Oxoglutarate <=> (4R)-4-Hydroxy-2-oxoglutarate + L-Glutamate (R05052, EC 2.6.1.1). Catalysed by aspartate aminotransferase: G3T16_04720.
  L-erythro-4-Hydroxyglutamate <=> L-1-Pyrroline-3-hydroxy-5-carboxylate. L-1-Pyrroline-3-hydroxy-5-carboxylate + NAD+ + 2 H2O <=> L-erythro-4-Hydroxyglutamate + NADH + H+ (R04444, EC 1.2.1.88). Catalysed by RHH-type transcriptional regulator, proline utilization regulon repressor / proline dehydrogenase / delta 1-pyrroline-5-carboxylate dehydrogenase: putA.
  L-erythro-4-Hydroxyglutamate <=> L-1-Pyrroline-3-hydroxy-5-carboxylate. L-1-Pyrroline-3-hydroxy-5-carboxylate + NADP+ + 2 H2O <=> L-erythro-4-Hydroxyglutamate + NADPH + H+ (R04445, EC 1.2.1.88). Catalysed by RHH-type transcriptional regulator, proline utilization regulon repressor / proline dehydrogenase / delta 1-pyrroline-5-carboxylate dehydrogenase: putA.
  L-erythro-4-Hydroxyglutamate <=> L-4-Hydroxyglutamate semialdehyde. L-erythro-4-Hydroxyglutamate + NADH + H+ <=> L-4-Hydroxyglutamate semialdehyde + NAD+ + H2O (R05051, EC 1.2.1.88). Catalysed by RHH-type transcriptional regulator, proline utilization regulon repressor / proline dehydrogenase / delta 1-pyrroline-5-carboxylate dehydrogenase: putA.
  Glycine <=> L-2-Amino-3-oxobutanoic acid. Acetyl-CoA + Glycine <=> CoA + L-2-Amino-3-oxobutanoic acid (R00371, EC 2.3.1.29). Catalysed by glycine C-acetyltransferase: G3T16_04680.
  L-Threonine <=> L-2-Amino-3-oxobutanoic acid. L-Threonine + NAD+ <=> L-2-Amino-3-oxobutanoic acid + NADH + H+ (R01465, EC 1.1.1.103). Catalysed by threonine 3-dehydrogenase: tdh (G3T16_04685).
  alpha-Aminopropiononitrile <=> Alanine. alpha-Aminopropiononitrile + 2 H2O <=> Alanine + Ammonia (R03542, EC 3.5.5.1). Catalysed by nitrilase: G3T16_03190.
  gamma-Amino-gamma-cyanobutanoate <=> Glutamate. gamma-Amino-gamma-cyanobutanoate + 2 H2O <=> Glutamate + Ammonia (R01887, EC 3.5.5.1). Catalysed by nitrilase: G3T16_03190.
  Pyruvate <=> (S)-Lactate. (S)-Lactate + 2 Ferricytochrome c <=> Pyruvate + 2 Ferrocytochrome c + 2 H+ (R00196, EC 1.1.2.3). Catalysed by L-lactate dehydrogenase (cytochrome): G3T16_02500.
  Acetate <=> Acetyl adenylate. ATP + Acetate <=> Diphosphate + Acetyl adenylate (R00316, EC 6.2.1.1). Catalysed by acetyl-CoA synthetase: acs, G3T16_08975, G3T16_16850.
  Acetyl adenylate <=> Acetyl-CoA. Acetyl adenylate + CoA <=> AMP + Acetyl-CoA (R00236, EC 6.2.1.1). Catalysed by acetyl-CoA synthetase: acs, G3T16_08975, G3T16_16850.
  Acetaldehyde <=> Acetate. Acetaldehyde + NAD+ + H2O <=> Acetate + NADH + H+ (R00710, EC 1.2.1.3). Catalysed by aldehyde dehydrogenase (NAD+): G3T16_02670, G3T16_05635, G3T16_06255.
  Acetyl phosphate <=> Acetate. Acetyl phosphate + H2O <=> Acetate + Orthophosphate (R00317, EC 3.6.1.7). Catalysed by acylphosphatase: G3T16_14800.
  Pyruvate <=> (R)-Lactate. (R)-Lactate + NAD+ <=> Pyruvate + NADH + H+ (R00704, EC 1.1.1.28). Catalysed by D-lactate dehydrogenase (quinone): dld (G3T16_11480).
  L-Cysteate <=> 3-Sulfopyruvate. L-Cysteate + 2-Oxoglutarate <=> 3-Sulfopyruvate + L-Glutamate (R02433, EC 2.6.1.1). Catalysed by aspartate aminotransferase: G3T16_04720.
  Pyruvate <=> Mercaptopyruvate. Mercaptopyruvate + Thioredoxin <=> Hydrogen sulfide + Pyruvate + Thioredoxin disulfide (R03105, EC 2.8.1.2). Catalysed by thiosulfate/3-mercaptopyruvate sulfurtransferase: G3T16_14535.
  L-Cysteine <=> D-Cysteine (R00903, EC 5.1.1.10). Catalysed by amino-acid racemase: G3T16_03060.
  D-Cysteine <=> Pyruvate. D-Cysteine + H2O <=> Hydrogen sulfide + Ammonia + Pyruvate (R01874, EC 4.4.1.15). Catalysed by D-cysteine desulfhydrase: G3T16_00235.
  3-Sulfinylpyruvate <=> 3-Sulfino-L-alanine. 3-Sulfino-L-alanine + 2-Oxoglutarate <=> 3-Sulfinylpyruvate + L-Glutamate (R02619, EC 2.6.1.1). Catalysed by aspartate aminotransferase: G3T16_04720.
  L-Cysteine + [Enzyme]-cysteine <=> [Enzyme]-S-sulfanylcysteine. [Enzyme]-cysteine + L-Cysteine <=> [Enzyme]-S-sulfanylcysteine + L-Alanine (R07460, EC 2.8.1.7). Catalysed by cysteine desulfurase: G3T16_17620.
  Pyruvate <=> (R)-Lactate. (R)-Lactate + Quinone <=> Pyruvate + Hydroquinone (R11591, EC 1.1.5.12). Catalysed by D-lactate dehydrogenase (quinone): dld.
  Mercaptopyruvate <=> L-Cysteine. L-Cysteine + 2-Oxoglutarate <=> Mercaptopyruvate + Glutamate (R00896, EC 2.6.1.1). Catalysed by aspartate aminotransferase: G3T16_04720.
  Phosphoenolpyruvate <=> Pyruvate. Nucleoside triphosphate + Pyruvate <=> NDP + Phosphoenolpyruvate (R02320, EC 2.7.1.40). Catalysed by pyruvate kinase: pyk.
  Enolpyruvoyl-2-diphospho-5'-guanosine <=> Dehydro coenzyme F420-0. Enolpyruvoyl-2-diphospho-5'-guanosine + 7,8-Didemethyl-8-hydroxy-5-deazariboflavin <=> GMP + Dehydro coenzyme F420-0 (R12648, EC 2.7.8.28). Catalysed by LPPG:FO 2-phospho-L-lactate transferase: G3T16_02860.
  Oxaloacetate <=> L-Aspartate. L-Aspartate + H2O + Oxygen <=> Oxaloacetate + Ammonia + Hydrogen peroxide (R00357, EC 1.4.3.16). Catalysed by L-aspartate oxidase: nadB.
  Oxaloacetate <=> Pyruvate. Oxaloacetate + 2 Sodium cation <=> Pyruvate + CO2 + 2 Sodium cation (R12212, EC 7.2.4.2). Catalysed by oxaloacetate decarboxylase (Na+ extruding) subunit gamma: G3T16_01240; carboxybiotin decarboxylase: G3T16_01230.
  Glyoxylate <=> Glycolate. Glycolate + NAD+ <=> Glyoxylate + NADH + H+ (R00717, EC 1.1.1.26). Catalysed by glyoxylate reductase: G3T16_02505, G3T16_08520.
  2-Oxoglutarate <=> Succinyl-CoA. 2-Oxoglutarate + CoA + NAD+ <=> Succinyl-CoA + CO2 + NADH + H+ (R08549, EC 1.2.1.105). Catalysed by 2-oxoglutarate dehydrogenase E1 component: G3T16_02165; dihydrolipoyl dehydrogenase: G3T16_01000, lpdA; 2-oxoglutarate dehydrogenase E2 component (dihydrolipoamide succinyltransferase): odhB.
  L-Glutamine <=> D-Glutamine (R00579, EC 5.1.1.10). Catalysed by amino-acid racemase: G3T16_03060.
  Succinate semialdehyde <=> 2,4-Dihydroxyhept-2-enedioate. Succinate semialdehyde + Pyruvate <=> 2,4-Dihydroxyhept-2-enedioate (R01647, EC 4.1.2.52). Catalysed by 4-hydroxy-2-oxoheptanedioate aldolase: hpaI (G3T16_11035).
  2-Methylpropanoyl-CoA <=> 2-Methylprop-2-enoyl-CoA. 2-Methylpropanoyl-CoA + Acceptor <=> 2-Methylprop-2-enoyl-CoA + Reduced acceptor (R02661, EC 1.3.8.7). Catalysed by acyl-CoA dehydrogenase: G3T16_03005, G3T16_06060, G3T16_06250, G3T16_08240, G3T16_20405.
  2-Methylprop-2-enoyl-CoA <=> (S)-3-Hydroxyisobutyryl-CoA. 2-Methylprop-2-enoyl-CoA + H2O <=> (S)-3-Hydroxyisobutyryl-CoA (R04224, EC 4.2.1.17). Catalysed by 3-hydroxyacyl-CoA dehydrogenase / enoyl-CoA hydratase / 3-hydroxybutyryl-CoA epimerase: G3T16_01940; 3-hydroxyacyl-CoA dehydrogenase / enoyl-CoA hydratase / 3-hydroxybutyryl-CoA epimerase / enoyl-CoA isomerase: fadB.
  (S)-3-Hydroxyisobutyrate <=> (S)-Methylmalonate semialdehyde. (S)-3-Hydroxyisobutyrate + NAD+ <=> (S)-Methylmalonate semialdehyde + NADH + H+ (R05066, EC 1.1.1.31). Catalysed by 3-hydroxyisobutyrate dehydrogenase: mmsB (G3T16_05880).
  (S)-Methylmalonate semialdehyde <=> Propanoyl-CoA. (S)-Methylmalonate semialdehyde + CoA + NAD+ <=> Propanoyl-CoA + CO2 + NADH + H+ (R00935, EC 1.2.1.27). Catalysed by malonate-semialdehyde dehydrogenase (acetylating) / methylmalonate-semialdehyde dehydrogenase: mmsA.
  (S)-Methylmalonate semialdehyde <=> Methylmalonate. (S)-Methylmalonate semialdehyde + NAD+ + H2O <=> Methylmalonate + NADH + H+ (R03869, EC 1.2.1.3). Catalysed by aldehyde dehydrogenase (NAD+): G3T16_02670, G3T16_05635, G3T16_06255.
  (S)-Methylmalonate semialdehyde <=> L-3-Aminoisobutanoate. L-Alanine + (S)-Methylmalonate semialdehyde <=> Pyruvate + L-3-Aminoisobutanoate (R04187, EC 2.6.1.18). Catalysed by beta-alanine--pyruvate transaminase: G3T16_02675.
  2-Methylpropanoyl-CoA <=> [Dihydrolipoyllysine-residue (2-methylpropanoyl)transferase] S-(2-methylpropanoyl)dihydrolipoyllysine. 2-Methylpropanoyl-CoA + Enzyme N6-(dihydrolipoyl)lysine <=> CoA + [Dihydrolipoyllysine-residue (2-methylpropanoyl)transferase] S-(2-methylpropanoyl)dihydrolipoyllysine (R02662, EC 2.3.1.168). Catalysed by 2-oxoisovalerate dehydrogenase E2 component (dihydrolipoyl transacylase): G3T16_03550.
  (9Z,12Z,15Z)-Octadecatrienoic acid <=> Phosphatidylcholine. Phosphatidylcholine + H2O <=> 1-Acyl-sn-glycero-3-phosphocholine + (9Z,12Z,15Z)-Octadecatrienoic acid (R07859, EC 3.1.1.4). Catalysed by phospholipase A1/A2: G3T16_02705; TAG lipase / steryl ester hydrolase / phospholipase A2 / LPA acyltransferase: G3T16_16440.
  (9Z,12Z,15Z)-Octadecatrienoic acid <=> Phosphatidylcholine. Phosphatidylcholine + H2O <=> 2-Acyl-sn-glycero-3-phosphocholine + (9Z,12Z,15Z)-Octadecatrienoic acid (R07860, EC 3.1.1.32). Catalysed by phospholipase A1/A2: G3T16_02705.
  D-Phenylalanine <=> Phenylpyruvate. D-Phenylalanine + H2O + Quinone <=> Phenylpyruvate + Ammonia + Hydroquinone (R01374, EC 1.4.5.1). Catalysed by D-amino-acid dehydrogenase: G3T16_15040.
  Phenylpyruvate <=> 2-Hydroxyphenylacetate. Phenylpyruvate + Oxygen <=> 2-Hydroxyphenylacetate + CO2 (R01372, EC 1.13.11.27). Catalysed by 4-hydroxyphenylpyruvate dioxygenase: hppD.

This pathway is Metabolic pathways - Kineobactrum salinum.
KEGG pathway kim01100
